One subsystem of AGORA2 Helicobacter pylori HP260Bi, a genome-scale metabolic model of Helicobacter pylori HP260Bi, version 2.01: 11 reactions and 10 genes.
Reactions are grouped by the subsystem they have in other AGORA2 strains.

1. 3,4-Dihydroxy-2-butanone-4-phosphate synthase, EC 4.1.99.12
   D-ribulose 5-phosphate(2-) -> 3,4-dihydroxy-2-butanone 4-phosphate + Formate + H+  (cytoplasm)
   Genes: 1159080.3.217_6.peg
   MetaNetX MNXR26412

2. riboflavin synthase, EC 2.5.1.9
   4-(1-D-Ribitylamino)-5-aminouracil + 3,4-dihydroxy-2-butanone 4-phosphate -> 6,7-Dimethyl-8-(1-D-ribityl)lumazine + 2 H2O + phosphate  (cytoplasm)
   Genes: 1159080.3.1190_8.peg
   MetaNetX MNXR82301

3. riboflavin synthase, EC 2.5.1.9
   2 6,7-Dimethyl-8-(1-D-ribityl)lumazine -> 4-(1-D-Ribitylamino)-5-aminouracil + Riboflavin  (cytoplasm)
   Genes: 1159080.3.1170_10.peg
   MetaNetX MNXR84099

4. Riboflavin Kinase, EC 2.7.1.26
   ATP + Riboflavin -> ADP + FMN + H+  (cytoplasm)
   Genes: 1159080.3.469_17_19.peg
   KEGG R00549; MetaNetX MNXR103429

5. FMN Adenylyltransferase, EC 2.7.7.2
   ATP + FMN + H+ -> FAD + Diphosphate  (cytoplasm)
   Genes: 1159080.3.469_17_19.peg
   Rhea 17240; KEGG R00161; MetaNetX MNXR95501

6. diaminohydroxyphosphoribosylaminopryrimidine deaminase (25drapp), EC 3.5.4.26
   2,5-Diamino-6-(ribosylamino)-4-(3H)-pyrimidinone 5-phosphate + H2O + H+ -> 5-Amino-6-(5-phosphoribosylamino)uracil + Ammonium  (cytoplasm)
   Genes: 1159080.3.1481_2_5.peg

7. 5-amino-6-(5-phosphoribosylamino)uracil reductase, EC 1.1.1.193
   5-Amino-6-(5-phosphoribosylamino)uracil + H+ + NADPH -> 5-Amino-6-(5-phosphoribitylamino)uracil + NADP+  (cytoplasm)
   Genes: 1159080.3.1481_2_5.peg
   MetaNetX MNXR745

8. Ferroxidase, EC 1.16.3.1
   4 Fe2+ + 4 H+ + O2 -> 4 Fe3+ + 2 H2O  (cytoplasm)
   Genes: HMPREF1452_RS07685
   MetaNetX MNXR2250

9. GTP cyclohydrolase II, EC 3.5.4.25
   GTP + 3 H2O -> 2,5-Diamino-6-hydroxy-4-(5-phosphoribosylamino)-pyrimidine + Formate + 2 H+ + Diphosphate  (cytoplasm)
   Genes: 1159080.3."215.peg or 1159080.3.217_6".peg
   MetaNetX MNXR2835

10. diaminohydroxyphosphoribosylaminopyrimidine deaminase, EC 3.5.4.26
   2,5-Diamino-6-hydroxy-4-(5-phosphoribosylamino)-pyrimidine + H2O + H+ -> 5-Amino-6-(5-phosphoribosylamino)uracil + Ammonium  (cytoplasm)
   Genes: HMPREF1452_RS06025 and HMPREF1452_RS06025
   MetaNetX MNXR82287

11. GTP diphosphokinase, EC 2.7.6.5
   ATP + GTP -> AMP + Guanosine 3-diphosphate 5-triphosphate + H+  (cytoplasm)
   Genes: HMPREF1452_RS08360
   MetaNetX MNXR69192

Genes: 1159080.3.1481_2_5.peg, 1159080.3.217_6.peg, HMPREF1452_RS06025, HMPREF1452_RS07685, 1159080.3.469_17_19.peg, 1159080.3."215.peg, 1159080.3.217_6".peg, HMPREF1452_RS08360, 1159080.3.1190_8.peg, 1159080.3.1170_10.peg

Subsystem: Vitamin B2 metabolism